# Biosynthesis of secondary metabolites - Alistipes sp. dk3624 (part 1 of 2)
KEGG pathway ald01110
Organism: Alistipes sp. dk3624 (Prokaryotes > Bacteria > Bacteroidota > Alistipes)
Projected from a reference pathway through KEGG orthologs, so not all of it need apply to this organism.
Class: Pathway map

## Valine/isoleucine biosynthesis, pyruvate => valine / 2-oxobutanoate => isoleucine (module M00019, complete in this genome)
Step 1: Pyruvate <=> (S)-2-Acetolactate. (S)-2-Acetolactate + CO2 <=> 2 Pyruvate (R00226, EC 2.2.1.6). Catalysed by acetolactate synthase I/II/III large subunit: ilvB (GFH31_04230); acetolactate synthase I/III small subunit: ilvN (GFH31_04225).
Step 2: (S)-2-Acetolactate <=> 3-Hydroxy-3-methyl-2-oxobutanoic acid (R05071, EC 1.1.1.86). Catalysed by ketol-acid reductoisomerase: ilvC (GFH31_04220).
Step 3: 3-Hydroxy-3-methyl-2-oxobutanoic acid <=> (R)-2,3-Dihydroxy-3-methylbutanoate. (R)-2,3-Dihydroxy-3-methylbutanoate + NADP+ <=> 3-Hydroxy-3-methyl-2-oxobutanoic acid + NADPH + H+ (R04440, EC 1.1.1.86). Catalysed by ketol-acid reductoisomerase: ilvC.
* Alternative to steps 2-3: (S)-2-Acetolactate => (R)-2,3-Dihydroxy-3-methylbutanoate. (R)-2,3-Dihydroxy-3-methylbutanoate + NADP+ <=> (S)-2-Acetolactate + NADPH + H+ (R04439, EC 1.1.1.86). Catalysed by ketol-acid reductoisomerase: ilvC.
Step 4: (R)-2,3-Dihydroxy-3-methylbutanoate <=> 3-Methyl-2-oxobutanoic acid. (R)-2,3-Dihydroxy-3-methylbutanoate <=> 3-Methyl-2-oxobutanoic acid + H2O (R04441, EC 4.2.1.9). Catalysed by dihydroxy-acid dehydratase: ilvD (GFH31_04235).
Step 5: 3-Methyl-2-oxobutanoic acid <=> L-Valine. L-Valine + 2-Oxoglutarate <=> 3-Methyl-2-oxobutanoic acid + L-Glutamate (R01214, EC 2.6.1.42). Catalysed by branched-chain amino acid aminotransferase: GFH31_08245, GFH31_11245.
Step 6: New starting compound: 2-Oxobutanoate <=> (S)-2-Aceto-2-hydroxybutanoate. Pyruvate + 2-Oxobutanoate <=> (S)-2-Aceto-2-hydroxybutanoate + CO2 (R08648, EC 2.2.1.6). Catalysed by acetolactate synthase I/II/III large subunit: ilvB; acetolactate synthase I/III small subunit: ilvN.
Step 7: (S)-2-Aceto-2-hydroxybutanoate <=> (R)-3-Hydroxy-3-methyl-2-oxopentanoate (R05069, EC 1.1.1.86). Catalysed by ketol-acid reductoisomerase: ilvC.
Step 8: (R)-3-Hydroxy-3-methyl-2-oxopentanoate <=> (R)-2,3-Dihydroxy-3-methylpentanoate. (R)-2,3-Dihydroxy-3-methylpentanoate + NADP+ <=> (R)-3-Hydroxy-3-methyl-2-oxopentanoate + NADPH + H+ (R05068, EC 1.1.1.86). Catalysed by ketol-acid reductoisomerase: ilvC.
Step 9: (R)-2,3-Dihydroxy-3-methylpentanoate <=> (S)-3-Methyl-2-oxopentanoic acid. (R)-2,3-Dihydroxy-3-methylpentanoate <=> (S)-3-Methyl-2-oxopentanoic acid + H2O (R05070, EC 4.2.1.9). Catalysed by dihydroxy-acid dehydratase: ilvD.
Step 10: (S)-3-Methyl-2-oxopentanoic acid <=> L-Isoleucine. L-Isoleucine + 2-Oxoglutarate <=> (S)-3-Methyl-2-oxopentanoic acid + L-Glutamate (R02199, EC 2.6.1.42). Catalysed by branched-chain amino acid aminotransferase: GFH31_08245, GFH31_11245.

## Histidine biosynthesis, PRPP => histidine (module M00026, complete in this genome)
Step 1: 5-Phospho-alpha-D-ribose 1-diphosphate <=> 1-(5-Phospho-D-ribosyl)-ATP. 1-(5-Phospho-D-ribosyl)-ATP + Diphosphate <=> ATP + 5-Phospho-alpha-D-ribose 1-diphosphate (R01071, EC 2.4.2.17). Catalysed by ATP phosphoribosyltransferase: GFH31_10325.
Step 2: 1-(5-Phospho-D-ribosyl)-ATP <=> Phosphoribosyl-AMP. 1-(5-Phospho-D-ribosyl)-ATP + H2O <=> Phosphoribosyl-AMP + Diphosphate (R04035, EC 3.6.1.31). Catalysed by phosphoribosyl-AMP cyclohydrolase / phosphoribosyl-ATP pyrophosphohydrolase: GFH31_10290.
Step 3: Phosphoribosyl-AMP <=> 5-(5-Phospho-D-ribosylaminoformimino)-1-(5-phosphoribosyl)-imidazole-4-carboxamide. Phosphoribosyl-AMP + H2O <=> 5-(5-Phospho-D-ribosylaminoformimino)-1-(5-phosphoribosyl)-imidazole-4-carboxamide (R04037, EC 3.5.4.19). Catalysed by phosphoribosyl-AMP cyclohydrolase / phosphoribosyl-ATP pyrophosphohydrolase: GFH31_10290.
Step 4: 5-(5-Phospho-D-ribosylaminoformimino)-1-(5-phosphoribosyl)-imidazole-4-carboxamide <=> N-(5'-Phospho-D-1'-ribulosylformimino)-5-amino-1-(5''-phospho-D-ribosyl)-4-imidazolecarboxamide (R04640, EC 5.3.1.16). Catalysed by phosphoribosylformimino-5-aminoimidazole carboxamide ribotide isomerase: hisA (GFH31_10300).
Step 5: N-(5'-Phospho-D-1'-ribulosylformimino)-5-amino-1-(5''-phospho-D-ribosyl)-4-imidazolecarboxamide <=> D-erythro-1-(Imidazol-4-yl)glycerol 3-phosphate. N-(5'-Phospho-D-1'-ribulosylformimino)-5-amino-1-(5''-phospho-D-ribosyl)-4-imidazolecarboxamide + L-Glutamine <=> D-erythro-1-(Imidazol-4-yl)glycerol 3-phosphate + 1-(5'-Phosphoribosyl)-5-amino-4-imidazolecarboxamide + L-Glutamate (R04558, EC 4.3.2.10). Catalysed by imidazole glycerol-phosphate synthase subunit HisF: hisF (GFH31_10295); imidazole glycerol-phosphate synthase subunit HisH: hisH (GFH31_10305).
Step 6: D-erythro-1-(Imidazol-4-yl)glycerol 3-phosphate <=> 3-(Imidazol-4-yl)-2-oxopropyl phosphate. D-erythro-1-(Imidazol-4-yl)glycerol 3-phosphate <=> 3-(Imidazol-4-yl)-2-oxopropyl phosphate + H2O (R03457, EC 4.2.1.19). Catalysed by imidazoleglycerol-phosphate dehydratase / histidinol-phosphatase: hisB (GFH31_10310).
Step 7: 3-(Imidazol-4-yl)-2-oxopropyl phosphate <=> L-Histidinol phosphate. L-Histidinol phosphate + 2-Oxoglutarate <=> 3-(Imidazol-4-yl)-2-oxopropyl phosphate + L-Glutamate (R03243, EC 2.6.1.9). Catalysed by histidinol-phosphate aminotransferase: hisC (GFH31_10315).
Step 8: L-Histidinol phosphate <=> L-Histidinol. L-Histidinol phosphate + H2O <=> L-Histidinol + Orthophosphate (R03013, EC 3.1.3.15). Catalysed by imidazoleglycerol-phosphate dehydratase / histidinol-phosphatase: hisB; histidinol-phosphatase (PHP family): GFH31_08920, GFH31_11815.
Step 9: L-Histidinol <=> L-Histidinal. L-Histidinol + NAD+ <=> L-Histidinal + NADH + H+ (R03012, EC 1.1.1.23). Catalysed by histidinol dehydrogenase: hisD (GFH31_10320).
Step 10: L-Histidinal <=> L-Histidine. L-Histidinal + H2O + NAD+ <=> L-Histidine + NADH + H+ (R01163, EC 1.1.1.23). Catalysed by histidinol dehydrogenase: hisD.

## Lysine biosynthesis, DAP aminotransferase pathway, aspartate => lysine (module M00527, complete in this genome)
Step 1: L-Aspartate <=> 4-Phospho-L-aspartate. ATP + L-Aspartate <=> ADP + 4-Phospho-L-aspartate (R00480, EC 2.7.2.4). Catalysed by aspartate kinase: GFH31_05365, GFH31_12485; bifunctional aspartokinase / homoserine dehydrogenase 1: thrA (GFH31_01425).
Step 2: 4-Phospho-L-aspartate <=> L-Aspartate 4-semialdehyde. L-Aspartate 4-semialdehyde + Orthophosphate + NADP+ <=> 4-Phospho-L-aspartate + NADPH + H+ (R02291, EC 1.2.1.11). Catalysed by aspartate-semialdehyde dehydrogenase: GFH31_07865.
Step 3: L-Aspartate 4-semialdehyde <=> (2S,4S)-4-Hydroxy-2,3,4,5-tetrahydrodipicolinate. L-Aspartate 4-semialdehyde + Pyruvate <=> (2S,4S)-4-Hydroxy-2,3,4,5-tetrahydrodipicolinate + H2O (R10147, EC 4.3.3.7). Catalysed by 4-hydroxy-tetrahydrodipicolinate synthase: GFH31_01835.
Step 4: (2S,4S)-4-Hydroxy-2,3,4,5-tetrahydrodipicolinate <=> 2,3,4,5-Tetrahydrodipicolinate. 2,3,4,5-Tetrahydrodipicolinate + NAD+ + H2O <=> (2S,4S)-4-Hydroxy-2,3,4,5-tetrahydrodipicolinate + NADH + H+ (R04198, EC 1.17.1.8). Catalysed by 4-hydroxy-tetrahydrodipicolinate reductase: dapB (GFH31_01935). Alternatively: 2,3,4,5-Tetrahydrodipicolinate + NADP+ + H2O <=> (2S,4S)-4-Hydroxy-2,3,4,5-tetrahydrodipicolinate + NADPH + H+ (R04199, EC 1.17.1.8). Catalysed by 4-hydroxy-tetrahydrodipicolinate reductase: dapB.
Step 5: 2,3,4,5-Tetrahydrodipicolinate <=> LL-2,6-Diaminoheptanedioate. LL-2,6-Diaminoheptanedioate + 2-Oxoglutarate <=> 2,3,4,5-Tetrahydrodipicolinate + L-Glutamate + H2O (R07613, EC 2.6.1.83). Catalysed by LL-diaminopimelate aminotransferase: GFH31_11775.
Step 6: LL-2,6-Diaminoheptanedioate <=> meso-2,6-Diaminoheptanedioate (R02735, EC 5.1.1.7). Catalysed by diaminopimelate epimerase: GFH31_08295.
Step 7: meso-2,6-Diaminoheptanedioate <=> L-Lysine. meso-2,6-Diaminoheptanedioate <=> L-Lysine + CO2 (R00451, EC 4.1.1.20). Catalysed by diaminopimelate decarboxylase: lysA (GFH31_05370).

## Tryptophan biosynthesis, chorismate => tryptophan (module M00023, complete in this genome)
Step 1: Chorismate <=> Anthranilate. Chorismate + Ammonia <=> Anthranilate + Pyruvate + H2O (R00985, EC 4.1.3.27). Catalysed by anthranilate synthase component I: GFH31_01630; anthranilate synthase component II: GFH31_01635. Alternatively: Chorismate + L-Glutamine <=> Anthranilate + Pyruvate + L-Glutamate (R00986, EC 4.1.3.27). Catalysed by anthranilate synthase component I: GFH31_01630; anthranilate synthase component II: GFH31_01635.
Step 2: Anthranilate <=> N-(5-Phospho-D-ribosyl)anthranilate. N-(5-Phospho-D-ribosyl)anthranilate + Diphosphate <=> Anthranilate + 5-Phospho-alpha-D-ribose 1-diphosphate (R01073, EC 2.4.2.18). Catalysed by anthranilate phosphoribosyltransferase: trpD (GFH31_01640).
Step 3: N-(5-Phospho-D-ribosyl)anthranilate <=> 1-(2-Carboxyphenylamino)-1-deoxy-D-ribulose 5-phosphate (R03509, EC 5.3.1.24). Catalysed by phosphoribosylanthranilate isomerase: GFH31_01650.
Step 4: 1-(2-Carboxyphenylamino)-1-deoxy-D-ribulose 5-phosphate <=> Indoleglycerol phosphate. 1-(2-Carboxyphenylamino)-1-deoxy-D-ribulose 5-phosphate <=> Indoleglycerol phosphate + CO2 + H2O (R03508, EC 4.1.1.48). Catalysed by indole-3-glycerol phosphate synthase: trpC (GFH31_01645).
Step 5: Indoleglycerol phosphate <=> L-Tryptophan. L-Serine + Indoleglycerol phosphate <=> L-Tryptophan + D-Glyceraldehyde 3-phosphate + H2O (R02722, EC 4.2.1.20). Catalysed by tryptophan synthase alpha chain: GFH31_01655; tryptophan synthase beta chain: trpB (GFH31_01625); tryptophan synthase beta chain: GFH31_03795.

## Pantothenate biosynthesis, valine/L-aspartate => pantothenate (module M00119, complete in this genome)
Step 1: L-Valine <=> 3-Methyl-2-oxobutanoic acid. Reaction R01214 (GFH31_08245, GFH31_11245), as in step 5 of module M00019.
Step 2: 3-Methyl-2-oxobutanoic acid <=> 2-Dehydropantoate. 5,10-Methylenetetrahydrofolate + 3-Methyl-2-oxobutanoic acid + H2O <=> Tetrahydrofolate + 2-Dehydropantoate (R01226, EC 2.1.2.11). Catalysed by 3-methyl-2-oxobutanoate hydroxymethyltransferase: panB (GFH31_11905).
Step 3: 2-Dehydropantoate <=> (R)-Pantoate. (R)-Pantoate + NADP+ <=> 2-Dehydropantoate + NADPH + H+ (R02472, EC 1.1.1.169). Catalysed by 2-dehydropantoate 2-reductase: GFH31_07450.
Step 4: New starting compound: L-Aspartate <=> beta-Alanine. L-Aspartate <=> beta-Alanine + CO2 (R00489, EC 4.1.1.11, 4.1.1.15). Catalysed by aspartate 1-decarboxylase: GFH31_02175; glutamate decarboxylase: GFH31_12175.
Step 5: (R)-Pantoate + beta-Alanine <=> Pantothenate. ATP + (R)-Pantoate + beta-Alanine <=> AMP + Diphosphate + Pantothenate (R02473, EC 6.3.2.1). Catalysed by pantoate--beta-alanine ligase: GFH31_02170.

## Leucine biosynthesis, 2-oxoisovalerate => 2-oxoisocaproate (module M00432, complete in this genome)
Step 1: 3-Methyl-2-oxobutanoic acid + Acetyl-CoA <=> alpha-Isopropylmalate. alpha-Isopropylmalate + CoA <=> Acetyl-CoA + 3-Methyl-2-oxobutanoic acid + H2O (R01213, EC 2.3.3.13). Catalysed by 2-isopropylmalate synthase: GFH31_12620.
Step 2: alpha-Isopropylmalate <=> (2R,3S)-3-Isopropylmalate. alpha-Isopropylmalate <=> 2-Isopropylmaleate + H2O (R03968, EC 4.2.1.33). Catalysed by 3-isopropylmalate/(R)-2-methylmalate dehydratase large subunit: leuC (GFH31_12615); 3-isopropylmalate/(R)-2-methylmalate dehydratase small subunit: leuD (GFH31_12610). Then: (2R,3S)-3-Isopropylmalate <=> 2-Isopropylmaleate + H2O (R04001, EC 4.2.1.33). Catalysed by 3-isopropylmalate/(R)-2-methylmalate dehydratase large subunit: leuC; 3-isopropylmalate/(R)-2-methylmalate dehydratase small subunit: leuD.
Step 3: (2R,3S)-3-Isopropylmalate => 4-Methyl-2-oxopentanoate. (2R,3S)-3-Isopropylmalate + NAD+ <=> (2S)-2-Isopropyl-3-oxosuccinate + NADH + H+ (R04426, EC 1.1.1.85). Catalysed by 3-isopropylmalate dehydrogenase: leuB (GFH31_05205). Then: 4-Methyl-2-oxopentanoate + CO2 <=> (2S)-2-Isopropyl-3-oxosuccinate (R01652). Non-enzymatic.

## dTDP-L-Rha biosynthesis, Glc-1P => dTDP-L-Rha (module M00793, complete in this genome)
Step 1: D-Glucose 1-phosphate <=> dTDP-glucose. dTTP + D-Glucose 1-phosphate <=> Diphosphate + dTDP-glucose (R02328, EC 2.7.7.24). Catalysed by glucose-1-phosphate thymidylyltransferase: rfbA (GFH31_03555).
Step 2: dTDP-glucose <=> dTDP-4-oxo-6-deoxy-D-glucose. dTDP-glucose <=> dTDP-4-oxo-6-deoxy-D-glucose + H2O (R06513, EC 4.2.1.46). Catalysed by dTDP-glucose 4,6-dehydratase: rfbB (GFH31_03540), rfbB (GFH31_10035).
Step 3: dTDP-4-oxo-6-deoxy-D-glucose <=> dTDP-4-dehydro-beta-L-rhamnose (R06514, EC 5.1.3.13). Catalysed by dTDP-4-dehydrorhamnose 3,5-epimerase: rfbC (GFH31_03550).
Step 4: dTDP-4-dehydro-beta-L-rhamnose <=> dTDP-L-rhamnose. dTDP-L-rhamnose + NADP+ <=> dTDP-4-dehydro-beta-L-rhamnose + NADPH + H+ (R02777, EC 1.1.1.133). Catalysed by dTDP-4-dehydrorhamnose reductase: rfbD (GFH31_03545).

## Cysteine biosynthesis, serine => cysteine (module M00021, complete in this genome)
Step 1: L-Serine <=> O-Acetyl-L-serine. L-Serine + Acetyl-CoA <=> O-Acetyl-L-serine + CoA (R00586, EC 2.3.1.30). Catalysed by serine O-acetyltransferase: GFH31_08315.
Step 2: O-Acetyl-L-serine + Hydrogen sulfide <=> L-Cysteine. O-Acetyl-L-serine + Hydrogen sulfide <=> L-Cysteine + Acetate (R00897, EC 2.5.1.47). Catalysed by cysteine synthase: cysK (GFH31_03005).

## C5 isoprenoid biosynthesis, non-mevalonate pathway (module M00096, partly present)
Step 1: D-Glyceraldehyde 3-phosphate + Pyruvate <=> 1-Deoxy-D-xylulose 5-phosphate. Pyruvate + D-Glyceraldehyde 3-phosphate <=> 1-Deoxy-D-xylulose 5-phosphate + CO2 (R05636, EC 2.2.1.7). Catalysed by 1-deoxy-D-xylulose-5-phosphate synthase: dxs (GFH31_09060).
Step 2: 1-Deoxy-D-xylulose 5-phosphate <=> 2-C-Methyl-D-erythritol 4-phosphate. 2-C-Methyl-D-erythritol 4-phosphate + NADP+ <=> 1-Deoxy-D-xylulose 5-phosphate + NADPH + H+ (R05688, EC 1.1.1.267). Catalysed by 1-deoxy-D-xylulose-5-phosphate reductoisomerase: GFH31_08010.
Step 3: 2-C-Methyl-D-erythritol 4-phosphate <=> 4-(Cytidine 5'-diphospho)-2-C-methyl-D-erythritol. 2-C-Methyl-D-erythritol 4-phosphate + CTP <=> 4-(Cytidine 5'-diphospho)-2-C-methyl-D-erythritol + Diphosphate (R05633, EC 2.7.7.60). Catalysed by 2-C-methyl-D-erythritol 4-phosphate cytidylyltransferase: GFH31_09660.
Step 4: 4-(Cytidine 5'-diphospho)-2-C-methyl-D-erythritol <=> 2-Phospho-4-(cytidine 5'-diphospho)-2-C-methyl-D-erythritol. 4-(Cytidine 5'-diphospho)-2-C-methyl-D-erythritol + ATP <=> 2-Phospho-4-(cytidine 5'-diphospho)-2-C-methyl-D-erythritol + ADP (R05634, EC 2.7.1.148). Catalysed by 4-diphosphocytidyl-2-C-methyl-D-erythritol kinase: GFH31_01360.
Step 5: 2-Phospho-4-(cytidine 5'-diphospho)-2-C-methyl-D-erythritol <=> 2-C-Methyl-D-erythritol 2,4-cyclodiphosphate. 2-Phospho-4-(cytidine 5'-diphospho)-2-C-methyl-D-erythritol <=> 2-C-Methyl-D-erythritol 2,4-cyclodiphosphate + CMP (R05637, EC 4.6.1.12). Catalysed by 2-C-methyl-D-erythritol 2,4-cyclodiphosphate synthase: GFH31_05550.
Step 6: 2-C-Methyl-D-erythritol 2,4-cyclodiphosphate <=> 1-Hydroxy-2-methyl-2-butenyl 4-diphosphate. 2-C-Methyl-D-erythritol 2,4-cyclodiphosphate + 2 Reduced ferredoxin <=> 1-Hydroxy-2-methyl-2-butenyl 4-diphosphate + H2O + 2 Oxidized ferredoxin (R08689, EC 1.17.7.1). Catalysed by (E)-4-hydroxy-3-methylbut-2-enyl-diphosphate synthase: ispG (GFH31_02470). Alternatively: 1-Hydroxy-2-methyl-2-butenyl 4-diphosphate + H2O + Oxidized flavodoxin <=> 2-C-Methyl-D-erythritol 2,4-cyclodiphosphate + Reduced flavodoxin (R10859, EC 1.17.7.3). Catalysed by (E)-4-hydroxy-3-methylbut-2-enyl-diphosphate synthase: ispG.
Step 7: 1-Hydroxy-2-methyl-2-butenyl 4-diphosphate <=> Isopentenyl diphosphate. 1-Hydroxy-2-methyl-2-butenyl 4-diphosphate + 2 Reduced ferredoxin + 2 H+ <=> Isopentenyl diphosphate + 2 Oxidized ferredoxin + H2O (R05884, EC 1.17.7.4). Catalysed by 4-hydroxy-3-methylbut-2-en-1-yl diphosphate reductase: GFH31_12525.
Step 8: Isopentenyl diphosphate <=> Dimethylallyl diphosphate. Reaction R01123. No gene is listed for this step.

## Riboflavin biosynthesis, plants and bacteria, GTP => riboflavin/FMN/FAD (module M00125, partly present)
Step 1: GTP <=> 2,5-Diamino-6-(5-phospho-D-ribosylamino)pyrimidin-4(3H)-one. GTP + 4 H2O <=> Formate + 2,5-Diamino-6-(5-phospho-D-ribosylamino)pyrimidin-4(3H)-one + 2 Orthophosphate (R00425, EC 3.5.4.25). Catalysed by 3,4-dihydroxy 2-butanone 4-phosphate synthase / GTP cyclohydrolase II: GFH31_02275.
Step 2: 2,5-Diamino-6-(5-phospho-D-ribosylamino)pyrimidin-4(3H)-one <=> 5-Amino-6-(5'-phosphoribosylamino)uracil. Reaction R03459. No gene is listed for this step.
Step 3: 5-Amino-6-(5'-phosphoribosylamino)uracil <=> 5-Amino-6-(5'-phospho-D-ribitylamino)uracil. Reaction R03458. No gene is listed for this step.
Step 4: 5-Amino-6-(5'-phospho-D-ribitylamino)uracil <=> 5-Amino-6-(1-D-ribitylamino)uracil. Reaction R07280. No gene is listed for this step.
Step 5: New starting compound: D-Ribulose 5-phosphate <=> L-3,4-Dihydroxybutan-2-one 4-phosphate. D-Ribulose 5-phosphate <=> L-3,4-Dihydroxybutan-2-one 4-phosphate + Formate (R07281, EC 4.1.99.12). Catalysed by 3,4-dihydroxy 2-butanone 4-phosphate synthase / GTP cyclohydrolase II: GFH31_02275.
Step 6: 5-Amino-6-(1-D-ribitylamino)uracil + L-3,4-Dihydroxybutan-2-one 4-phosphate <=> 6,7-Dimethyl-8-(D-ribityl)lumazine. 5-Amino-6-(1-D-ribitylamino)uracil + L-3,4-Dihydroxybutan-2-one 4-phosphate <=> 6,7-Dimethyl-8-(D-ribityl)lumazine + 2 H2O + Orthophosphate (R04457, EC 2.5.1.78). Catalysed by 6,7-dimethyl-8-ribityllumazine synthase: GFH31_03980.
Step 7: 6,7-Dimethyl-8-(D-ribityl)lumazine <=> Riboflavin. 2 6,7-Dimethyl-8-(D-ribityl)lumazine <=> Riboflavin + 5-Amino-6-(1-D-ribitylamino)uracil (R00066, EC 2.5.1.9). Catalysed by riboflavin synthase: GFH31_08900.
Step 8: Riboflavin <=> FMN. ATP + Riboflavin <=> ADP + FMN (R00549, EC 2.7.1.26). Catalysed by riboflavin kinase / FMN adenylyltransferase: GFH31_12030.
Step 9: FMN <=> FAD. ATP + FMN <=> Diphosphate + FAD (R00161, EC 2.7.7.2). Catalysed by riboflavin kinase / FMN adenylyltransferase: GFH31_12030.

## Shikimate pathway, phosphoenolpyruvate + erythrose-4P => chorismate (module M00022, partly present)
Step 1: Phosphoenolpyruvate + D-Erythrose 4-phosphate <=> 2-Dehydro-3-deoxy-D-arabino-heptonate 7-phosphate. Reaction R01826. No gene is listed for this step.
Step 2: 2-Dehydro-3-deoxy-D-arabino-heptonate 7-phosphate <=> 3-Dehydroquinate. 2-Dehydro-3-deoxy-D-arabino-heptonate 7-phosphate <=> 3-Dehydroquinate + Orthophosphate (R03083, EC 4.2.3.4). Catalysed by 3-dehydroquinate synthase: aroB (GFH31_07070).
Step 3: 3-Dehydroquinate <=> 3-Dehydroshikimate. 3-Dehydroquinate <=> 3-Dehydroshikimate + H2O (R03084, EC 4.2.1.10). Catalysed by 3-dehydroquinate dehydratase II: aroQ (GFH31_00770).
Step 4: 3-Dehydroshikimate <=> Shikimate. Reaction R02413. No gene is listed for this step.
Step 5: Shikimate <=> Shikimate 3-phosphate. ATP + Shikimate <=> ADP + Shikimate 3-phosphate (R02412, EC 2.7.1.71). Catalysed by shikimate kinase: GFH31_09835.
Step 6: Shikimate 3-phosphate <=> 5-O-(1-Carboxyvinyl)-3-phosphoshikimate. Phosphoenolpyruvate + Shikimate 3-phosphate <=> Orthophosphate + 5-O-(1-Carboxyvinyl)-3-phosphoshikimate (R03460, EC 2.5.1.19). Catalysed by 3-phosphoshikimate 1-carboxyvinyltransferase: aroA (GFH31_03585).
Step 7: 5-O-(1-Carboxyvinyl)-3-phosphoshikimate <=> Chorismate. 5-O-(1-Carboxyvinyl)-3-phosphoshikimate <=> Chorismate + Orthophosphate (R01714, EC 4.2.3.5). Catalysed by chorismate synthase: GFH31_03590.

## Threonine biosynthesis, aspartate => homoserine => threonine (module M00018, partly present)
Step 1: L-Aspartate <=> 4-Phospho-L-aspartate. Reaction R00480 (GFH31_05365, GFH31_12485, thrA), as in step 1 of module M00527.
Step 2: 4-Phospho-L-aspartate <=> L-Aspartate 4-semialdehyde. Reaction R02291 (GFH31_07865), as in step 2 of module M00527.
Step 3: L-Aspartate 4-semialdehyde <=> L-Homoserine. L-Homoserine + NAD+ <=> L-Aspartate 4-semialdehyde + NADH + H+ (R01773, EC 1.1.1.3). Catalysed by bifunctional aspartokinase / homoserine dehydrogenase 1: thrA. Alternatively: L-Homoserine + NADP+ <=> L-Aspartate 4-semialdehyde + NADPH + H+ (R01775, EC 1.1.1.3). Catalysed by bifunctional aspartokinase / homoserine dehydrogenase 1: thrA.
Step 4: L-Homoserine <=> O-Phospho-L-homoserine. Reaction R01771. No gene is listed for this step.
Step 5: O-Phospho-L-homoserine <=> L-Threonine. O-Phospho-L-homoserine + H2O <=> L-Threonine + Orthophosphate (R01466, EC 4.2.3.1). Catalysed by threonine synthase: thrC (GFH31_01400).

## Ornithine-ammonia cycle (module M00978, partly present)
Step 1: Ammonia <=> L-Glutamine. ATP + L-Glutamate + Ammonia <=> ADP + Orthophosphate + L-Glutamine (R00253, EC 6.3.1.2). Catalysed by glutamine synthetase: GFH31_01775, GFH31_12650.
Step 2: L-Glutamine <=> Carbamoyl phosphate. 2 ATP + L-Glutamine + HCO3- + H2O <=> 2 ADP + Orthophosphate + L-Glutamate + Carbamoyl phosphate (R00575, EC 6.3.5.5). Catalysed by carbamoyl-phosphate synthase large subunit: carB (GFH31_04875), carB (GFH31_10345); carbamoyl-phosphate synthase small subunit: carA (GFH31_10350).
Step 3: Carbamoyl phosphate <=> L-Citrulline. Carbamoyl phosphate + L-Ornithine <=> Orthophosphate + L-Citrulline (R01398, EC 2.1.3.3). Catalysed by ornithine carbamoyltransferase: argF (GFH31_03185).
Step 4: L-Citrulline <=> N-(L-Arginino)succinate. ATP + L-Citrulline + L-Aspartate <=> AMP + Diphosphate + N-(L-Arginino)succinate (R01954, EC 6.3.4.5). Catalysed by argininosuccinate synthase: GFH31_05240.
Step 5: N-(L-Arginino)succinate <=> L-Arginine. N-(L-Arginino)succinate <=> Fumarate + L-Arginine (R01086, EC 4.3.2.1). Catalysed by argininosuccinate lyase: argH (GFH31_11735).
Step 6: L-Arginine <=> CO2 + Ammonia. Reaction R13308. No gene is listed for this step.

## Glyoxylate cycle (module M00012, partly present)
Step 1: Acetyl-CoA + Oxaloacetate <=> Citrate. Citrate + CoA <=> Acetyl-CoA + H2O + Oxaloacetate (R00351, EC 2.3.3.1, 2.3.3.5). Catalysed by citrate synthase: GFH31_07900.
Step 2: Citrate <=> cis-Aconitate. Citrate <=> cis-Aconitate + H2O (R01325, EC 4.2.1.3). Catalysed by aconitate hydratase: GFH31_06410.
Step 3: cis-Aconitate <=> Isocitrate. Isocitrate <=> cis-Aconitate + H2O (R01900, EC 4.2.1.3). Catalysed by aconitate hydratase: GFH31_06410.
Step 4: Isocitrate <=> Glyoxylate. Reaction R00479. No gene is listed for this step.
Step 5: Acetyl-CoA + Glyoxylate => (S)-Malate. Reaction R00472 or R00473 then R10612. No gene is listed for this step.
Step 6: (S)-Malate <=> Oxaloacetate. (S)-Malate + NAD+ <=> Oxaloacetate + NADH + H+ (R00342, EC 1.1.1.37). Catalysed by malate dehydrogenase: GFH31_01755, mdh (GFH31_08390).

## Phenylalanine biosynthesis, chorismate => phenylpyruvate => phenylalanine (module M00024, partly present)
Step 1: Chorismate <=> Prephenate (R01715, EC 5.4.99.5). Catalysed by chorismate mutase: GFH31_11785.
Step 2: Prephenate <=> Phenylpyruvate. Prephenate <=> Phenylpyruvate + H2O + CO2 (R01373, EC 4.2.1.51). Catalysed by prephenate dehydratase: GFH31_11770.
Step 3: Phenylpyruvate <=> L-Phenylalanine. L-Phenylalanine + 2-Oxoglutarate <=> Phenylpyruvate + L-Glutamate (R00694, EC 2.6.1.1, 2.6.1.9). Catalysed by aspartate aminotransferase: GFH31_05540, GFH31_08235; histidinol-phosphate aminotransferase: hisC.

## C10-C20 isoprenoid biosynthesis, bacteria (module M00364, partly present)
Step 1: Dimethylallyl diphosphate + Isopentenyl diphosphate <=> Geranyl diphosphate. Dimethylallyl diphosphate + Isopentenyl diphosphate <=> Diphosphate + Geranyl diphosphate (R01658, EC 2.5.1.1). Catalysed by geranylgeranyl diphosphate synthase, type II: GFH31_09675.
Step 2: Geranyl diphosphate + Isopentenyl diphosphate <=> trans,trans-Farnesyl diphosphate. Geranyl diphosphate + Isopentenyl diphosphate <=> Diphosphate + trans,trans-Farnesyl diphosphate (R02003, EC 2.5.1.10). Catalysed by geranylgeranyl diphosphate synthase, type II: GFH31_09675.
Step 3: trans,trans-Farnesyl diphosphate + Isopentenyl diphosphate <=> Geranylgeranyl diphosphate. trans,trans-Farnesyl diphosphate + Isopentenyl diphosphate <=> Diphosphate + Geranylgeranyl diphosphate (R02061, EC 2.5.1.29). Catalysed by geranylgeranyl diphosphate synthase, type II: GFH31_09675.

## Further reactions
* trans-Anhydromevalonate 5-phosphate <=> Isopentenyl phosphate. trans-Anhydromevalonate 5-phosphate <=> Isopentenyl phosphate + CO2 (R12895, EC 4.1.1.126). Catalysed by flavin prenyltransferase: GFH31_07740.
* Isochorismate <=> 2-Succinyl-5-enolpyruvyl-6-hydroxy-3-cyclohexene-1-carboxylate. Isochorismate + 2-Oxoglutarate <=> 2-Succinyl-5-enolpyruvyl-6-hydroxy-3-cyclohexene-1-carboxylate + CO2 (R08165, EC 2.2.1.9). Catalysed by 2-succinyl-5-enolpyruvyl-6-hydroxy-3-cyclohexene-1-carboxylate synthase: GFH31_02385, GFH31_10020.
* L-Glutamate <=> L-Glutamyl-tRNA(Glu). tRNA(Glu) + L-Glutamate + ATP <=> L-Glutamyl-tRNA(Glu) + Diphosphate + AMP (R05578, EC 6.1.1.17). Catalysed by glutamyl-tRNA synthetase: GFH31_06050.
* Hydroxymethylbilane <=> Uroporphyrinogen III. Hydroxymethylbilane <=> Uroporphyrinogen III + H2O (R03165, EC 4.2.1.75). Catalysed by uroporphyrinogen-III synthase: GFH31_07985.
* 2-Phosphoglycolate <=> Glycolate. 2-Phosphoglycolate + H2O <=> Glycolate + Orthophosphate (R01334, EC 3.1.3.18). Catalysed by phosphoglycolate phosphatase: GFH31_01660.
* Hydrogen peroxide <=> Oxygen. 2 Hydrogen peroxide <=> Oxygen + 2 H2O (R00009, EC 1.11.1.6). Catalysed by catalase: GFH31_02585.
* Glycine <=> L-Serine. 5,10-Methylenetetrahydrofolate + Glycine + H2O <=> Tetrahydrofolate + L-Serine (R00945, EC 2.1.2.1). Catalysed by glycine hydroxymethyltransferase: GFH31_11445.
* Glycine <=> Ammonia. Glycine + Tetrahydrofolate + NAD+ <=> 5,10-Methylenetetrahydrofolate + Ammonia + CO2 + NADH + H+ (R01221, EC 1.4.1.27). Catalysed by glycine cleavage system P protein (glycine dehydrogenase): gcvP (GFH31_09565); dihydrolipoyl dehydrogenase: lpdA (GFH31_11510); glycine cleavage system T protein (aminomethyltransferase): gcvT (GFH31_04150); glycine cleavage system H protein: gcvH (GFH31_08385).
* 1,4-Dihydroxy-2-naphthoate + all-trans-Polyprenyl diphosphate <=> Demethylmenaquinol. all-trans-Polyprenyl diphosphate + 1,4-Dihydroxy-2-naphthoate <=> Demethylmenaquinol + Diphosphate + CO2 (R10757, EC 2.5.1.74). Catalysed by 1,4-dihydroxy-2-naphthoate polyprenyltransferase: GFH31_02515.
* Demethylmenaquinol <=> Menaquinol. Demethylmenaquinol + S-Adenosyl-L-methionine <=> Menaquinol + S-Adenosyl-L-homocysteine (R09736, EC 2.1.1.163). Catalysed by demethylmenaquinone methyltransferase / 2-methoxy-6-polyprenyl-1,4-benzoquinol methylase: ubiE (GFH31_07355).
* 4-Hydroxybenzoate + all-trans-Polyprenyl diphosphate <=> 4-Hydroxy-3-polyprenylbenzoate. all-trans-Polyprenyl diphosphate + 4-Hydroxybenzoate <=> 4-Hydroxy-3-polyprenylbenzoate + Diphosphate (R05000, EC 2.5.1.39). Catalysed by 4-hydroxybenzoate polyprenyltransferase: GFH31_02450.
* 4-Hydroxy-3-polyprenylbenzoate <=> 2-Polyprenylphenol. 2-Polyprenylphenol + CO2 <=> 4-Hydroxy-3-polyprenylbenzoate (R04985, EC 4.1.1.98). Catalysed by 4-hydroxy-3-polyprenylbenzoate decarboxylase: GFH31_08795; flavin prenyltransferase: GFH31_07740.
* 2-Methoxy-6-all-trans-polyprenyl-1,4-benzoquinol <=> 5-Methoxy-2-methyl-3-(all-trans-polyprenyl)benzene-1,4-diol. S-Adenosyl-L-methionine + 2-Methoxy-6-all-trans-polyprenyl-1,4-benzoquinol <=> S-Adenosyl-L-homocysteine + 5-Methoxy-2-methyl-3-(all-trans-polyprenyl)benzene-1,4-diol (R09737, EC 2.1.1.201). Catalysed by demethylmenaquinone methyltransferase / 2-methoxy-6-polyprenyl-1,4-benzoquinol methylase: ubiE.
* D-Fructose 6-phosphate <=> D-Mannose 6-phosphate. D-Mannose 6-phosphate <=> D-Fructose 6-phosphate (R00772, EC 5.3.1.8). Catalysed by mannose-6-phosphate isomerase: GFH31_08330.
* D-Mannose 6-phosphate <=> D-Mannose 1-phosphate (R01818, EC 5.4.2.8). Catalysed by phosphomannomutase: glmM (GFH31_10885).
* D-Mannose 1-phosphate <=> GDP-mannose. GTP + D-Mannose 1-phosphate <=> Diphosphate + GDP-mannose (R00885, EC 2.7.7.13). Catalysed by mannose-1-phosphate guanylyltransferase: GFH31_04425.
* Anthraniloyl-CoA <=> 2-Methylquinolin-4-ol. Anthraniloyl-CoA + 2 Malonyl-CoA <=> 2-Methylquinolin-4-ol + 3 CO2 + 3 CoA (R12049, EC 2.3.1.-). Catalysed by acyl carrier protein: GFH31_06605.
* Indoleglycerol phosphate <=> Indole. Indoleglycerol phosphate <=> Indole + D-Glyceraldehyde 3-phosphate (R02340, EC 4.2.1.20). Catalysed by tryptophan synthase alpha chain: GFH31_01655; tryptophan synthase beta chain: trpB; tryptophan synthase beta chain: GFH31_03795.
* L-Methionine <=> S-Adenosyl-L-methionine. Orthophosphate + Diphosphate + S-Adenosyl-L-methionine <=> ATP + L-Methionine + H2O (R00177, EC 2.5.1.6). Catalysed by S-adenosylmethionine synthetase: GFH31_08270.
* ADP-glucose <=> Amylose. ADP-glucose + Amylose <=> ADP + Amylose (R02421, EC 2.4.1.21). Catalysed by starch synthase: GFH31_05565.
* Amylose <=> Starch (R02110, EC 2.4.1.18). Catalysed by 1,4-alpha-glucan branching enzyme: GFH31_01485.
* L-Arogenate <=> L-Phenylalanine. L-Arogenate <=> L-Phenylalanine + H2O + CO2 (R00691, EC 4.2.1.51). Catalysed by prephenate dehydratase: GFH31_11770.
* trans,trans-Farnesyl diphosphate <=> di-trans,poly-cis-Undecaprenyl diphosphate. trans,trans-Farnesyl diphosphate + 8 Isopentenyl diphosphate <=> di-trans,poly-cis-Undecaprenyl diphosphate + 8 Diphosphate (R06447, EC 2.5.1.31). Catalysed by undecaprenyl diphosphate synthase: GFH31_00680.
* trans,trans-Farnesyl diphosphate <=> all-trans-Octaprenyl diphosphate. trans,trans-Farnesyl diphosphate + 5 Isopentenyl diphosphate <=> all-trans-Octaprenyl diphosphate + 5 Diphosphate (R09248, EC 2.5.1.90). Catalysed by octaprenyl-diphosphate synthase: GFH31_09855.
* Acyl-carrier protein + Malonyl-CoA <=> Malonyl-[acyl-carrier protein]. Malonyl-CoA + Acyl-carrier protein <=> CoA + Malonyl-[acyl-carrier protein] (R01626, EC 2.3.1.39). Catalysed by [acyl-carrier-protein] S-malonyltransferase: fabD (GFH31_07455).
* Acetyl-CoA <=> Malonyl-CoA. ATP + Acetyl-CoA + HCO3- <=> ADP + Orthophosphate + Malonyl-CoA (R00742, EC 6.4.1.2). Catalysed by acetyl-CoA carboxylase, biotin carboxylase subunit: accC (GFH31_02655).
